One subsystem of Path2Models BMID000000142196, a genome-scale metabolic model of Streptococcus suis D12: 10 reactions and 8 genes.
The model assigns no subsystems; reactions are grouped by the KEGG pathway of their KEGG reaction, so a group may be only a fragment of its pathway. Arrows are two-way because the pipeline did not curate directions.

reaction | equation | compartment | EC | gene rule | PMID
isocitrate hydro-lyase (cis-aconitate-forming) | H2O + cis-aconitate(3-) <-> isocitrate(3-) | intracellular | 4.2.1.3 | SSUD12_0730 | -
citrate hydro-lyase (cis-aconitate-forming) | H2O + cis-aconitate(3-) <-> citrate | intracellular | 4.2.1.3, 4.2.1.4 | SSUD12_0730 | -
acetyl-CoA:oxaloacetate C-acetyltransferase (thioester-hydrolysing) | H2O + acetyl-CoA(4-) + oxaloacetate <-> H(+) + CoA + citrate | intracellular | 2.3.3.1, 2.3.3.3, 4.1.3.7 | SSUD12_0731 | -
Acetyl-CoA:acetyl-CoA C-acetyltransferase | CoA + acetoacetyl-CoA(4-) <-> 2 acetyl-CoA(4-) | intracellular | 2.3.1.16, 2.3.1.9 | SSUD12_1595 | -
L-Glutamate:ammonia ligase (ADP-forming) | H(+) + L-glutamine zwitterion + ADP + phosphate <-> NH4(+) + ATP + L-glutamate | intracellular | 6.3.1.2 | SSUD12_0155 | -
ATP:(R)-glycerate 3-phosphotransferase | H(+) + 3-phospho-D-glycerate + ADP <-> D-glycerate + ATP | intracellular | 2.7.1.31 | SSUD12_1479 | -
4-hydroxy-2-oxoglutarate glyoxylate-lyase (pyruvate-forming) | pyruvate + glyoxylate <-> 4-hydroxy-2-oxoglutarate(2-) | intracellular | 4.1.1.3, 4.1.2.14, 4.1.3.16 | SSUD12_0770 | -
2-Phosphoglycolate phosphohydrolase | H2O + 2-phosphonatoglycolate(3-) <-> glycolate + phosphate | intracellular | 3.1.3.18 | SSUD12_1480 | -
5,10-Methylenetetrahydrofolate:glycine hydroxymethyltransferase | (6R)-5,10-methylenetetrahydrofolate + H2O + glycine <-> L-serine + (6S)-5,6,7,8-tetrahydrofolate | intracellular | 2.1.2.1 | SSUD12_0939 | -
L-Serine:glyoxylate aminotransferase | L-serine + glyoxylate <-> glycine + 3-hydroxypyruvate | intracellular | 2.6.1.45 | SSUD12_0939 | -

Genes: SSUD12_0730, SSUD12_0731, SSUD12_1595, SSUD12_0155, SSUD12_1479, SSUD12_0939, SSUD12_0770, SSUD12_1480

Subsystem: Glyoxylate and dicarboxylate metabolism